Alternate Carbon Metabolism in Escherichia coli (genome 562.13772)
Subsystem of BiGGr 562_13772, a genome-scale metabolic model of Escherichia coli (genome 562.13772). It holds 208 reactions and 204 genes.
The model file names no subsystems; reactions are grouped by the subsystem or pathway that their identifiers have in BiGG, VMH, KEGG or MetaCyc, so a group may be only a fragment of its pathway.

1. phosphopentomutase, EC 5.4.2, 5.4.2.2, 5.4.2.7
   alpha-D-ribose 1-phosphate(2-) <=> D-ribofuranose 5-phosphate(2-)  (cytosol)
   Genes: CBFPGKDP_04610

2. ribose 5-phosphate phosphatase
   H2O + D-ribofuranose 5-phosphate(2-) => phosphate + D-ribofuranose  (cytosol)
   Genes: CBFPGKDP_00624 or CBFPGKDP_02648 or CBFPGKDP_00475 or CBFPGKDP_02243 or CBFPGKDP_03904

3. ribokinase, EC 2.7.1.15
   ATP(4-) + D-ribofuranose => ADP(3-) + hydron + D-ribofuranose 5-phosphate(2-)  (cytosol)
   Genes: CBFPGKDP_03962

4. Propionate kinase, EC 2.7.2.15
   ADP(3-) + propanoyl phosphate(2-) <=> ATP(4-) + propionate  (cytosol)
   Genes: CBFPGKDP_03254

5. xylulokinase, EC 2.7.1.17
   ATP(4-) + D-xylulose => ADP(3-) + hydron + D-xylulose 5-phosphate(2-)  (cytosol)
   Genes: CBFPGKDP_04692 or CBFPGKDP_03696

6. galactokinase, EC 2.7.1.6
   ATP(4-) + alpha-D-galactose <=> ADP(3-) + alpha-D-galactose 1-phosphate(2-) + hydron  (cytosol)
   Genes: CBFPGKDP_00556

7. UDPglucose--hexose-1-phosphate uridylyltransferase, EC 2.7.7.12
   alpha-D-galactose 1-phosphate(2-) + UDP-alpha-D-glucose(2-) <=> D-glucopyranose 1-phosphate(2-) + UDP-alpha-D-galactose(2-)  (cytosol)
   Genes: CBFPGKDP_00557

8. phosphoglucomutase, EC 5.4.2.2, 5.4.2.5, 5.4.2.8
   D-glucopyranose 1-phosphate(2-) <=> D-glucopyranose 6-phosphate(2-)  (cytosol)
   Genes: CBFPGKDP_02648 or CBFPGKDP_00489 or CBFPGKDP_01234

9. alpha,alpha-trehalose-phosphate synthase (UDP-forming), EC 2.4.1.15
   D-glucopyranose 6-phosphate(2-) + UDP-alpha-D-glucose(2-) => hydron + alpha,alpha-trehalose 6-phosphate(2-) + UDP(3-)  (cytosol)
   Genes: CBFPGKDP_01847

10. Cinnamate dioxygenase, EC 1.14.12.19
   trans-cinnamate + hydron + NADH(2-) + dioxygen => (E)-3-[(5S,6R)-5,6-dihydroxycyclohexa-1,3-dienyl]acrylate + NAD(1-)  (cytosol)
   Genes: CBFPGKDP_02521 and CBFPGKDP_02517 and CBFPGKDP_02519 and CBFPGKDP_02518

11. 2,3-dihydroxycinnamate dehydrogenase, EC 1.3.1.87
   (E)-3-[(5S,6R)-5,6-dihydroxycyclohexa-1,3-dienyl]acrylate + NAD(1-) => trans-caffeate + hydron + NADH(2-)  (cytosol)
   Genes: CBFPGKDP_02520

12. 2,3-dihydroxycinnamate 1,2-dioxygenase, EC 1.13.11.16
   trans-caffeate + dioxygen => hydron + 2-hydroxy-6-oxonona-2,4,7-trienedioate  (cytosol)
   Genes: CBFPGKDP_00180

13. lacaldehyde reductase (S-propane-1,2-diol forming), EC 1.1.1.77
   hydron + (S)-lactaldehyde + NADH(2-) <=> (S)-propane-1,2-diol + NAD(1-)  (cytosol)
   Genes: CBFPGKDP_02759

14. aldehyde dehydrogenase (butanal, NAD)
   butanal + H2O + NAD(1-) => butyrate + 2 hydron + NADH(2-)  (cytosol)

15. Acetyl-CoA:butyrate-CoA transferase, EC 2.8.3.8
   acetyl-CoA(4-) + butyrate => acetate + butyryl-CoA(4-)  (cytosol)
   Genes: CBFPGKDP_02179 and CBFPGKDP_02178

16. alcohol dehydrogenase (glycerol), EC 1.1.1.21, 1.1.1.72
   D-glyceraldehyde + hydron + NADH(2-) <=> glycerol + NAD(1-)  (cytosol)
   Genes: CBFPGKDP_01364 or CBFPGKDP_01153

17. glycerol kinase, EC 2.7.1.30
   ATP(4-) + glycerol => ADP(3-) + sn-glycerol 3-phosphate(2-) + hydron  (cytosol)
   Genes: CBFPGKDP_04141

18. glycerol-3-phosphatase, EC 3.1.3.2, 3.1.3.21
   sn-glycerol 3-phosphate(2-) + H2O => glycerol + phosphate  (cytosol)
   Genes: CBFPGKDP_00624 or CBFPGKDP_00475

19. Glycerol dehydrogenase, EC 1.1.1.6
   glycerol + NAD(1-) => dihydroxyacetone + hydron + NADH(2-)  (cytosol)
   Genes: CBFPGKDP_04164

20. Dihydroxyacetone phosphotransferase, EC 2.7.1.121
   dihydroxyacetone + phosphonatoenolpyruvate => glycerone phosphate(2-) + pyruvate  (cytosol)
   Genes: CBFPGKDP_01111 and CBFPGKDP_01109 and CBFPGKDP_02396 and CBFPGKDP_02395 and CBFPGKDP_01110

21. Rhamnulose-1-phosphate aldolase, EC 4.1.2.19
   L-rhamnulose 1-phosphate(2-) <=> glycerone phosphate(2-) + (S)-lactaldehyde  (cytosol)
   Genes: CBFPGKDP_04115

22. Tagatose-bisphosphate aldolase, EC 4.1.2.40
   D-tagatofuranose 1,6-bisphosphate(4-) <=> glycerone phosphate(2-) + glyceraldehyde 3-phosphate(2-)  (cytosol)
   Genes: (CBFPGKDP_03268 and CBFPGKDP_03275) or (CBFPGKDP_02050 and CBFPGKDP_02051)

23. glycerol-3-phosphate dehydrogenase (NADP), EC 1.1.1.94
   sn-glycerol 3-phosphate(2-) + NADP(3-) <=> glycerone phosphate(2-) + hydron + NADPH(4-)  (cytosol)
   Genes: CBFPGKDP_03750

24. L-fuculose 1-phosphate aldolase, EC 4.1.2.17
   L-fuculose 1-phosphate(2-) <=> glycerone phosphate(2-) + (S)-lactaldehyde  (cytosol)
   Genes: CBFPGKDP_02700 or CBFPGKDP_02760

25. alkaline phosphatase, EC 3.1.3, 3.1.3.1, 3.1.3.2
   glycerone phosphate(2-) + H2O => dihydroxyacetone + phosphate  (cytosol)
   Genes: CBFPGKDP_02648

26. lactaldehyde dehydrogenase, EC 1.2.1.22
   H2O + (S)-lactaldehyde + NAD(1-) => 2 hydron + (S)-lactate + NADH(2-)  (cytosol)
   Genes: CBFPGKDP_01299

27. sorbitol-6-phosphate dehydrogenase, EC 1.1.1.140
   NAD(1-) + D-glucitol 6-phosphate(2-) <=> beta-D-fructofuranose 6-phosphate(2-) + hydron + NADH(2-)  (cytosol)
   Genes: CBFPGKDP_02664

28. mannose-6-phosphate isomerase, EC 5.3.1.8
   alpha-D-mannose 6-phosphate(2-) <=> beta-D-fructofuranose 6-phosphate(2-)  (cytosol)
   Genes: CBFPGKDP_01483

29. mannitol-1-phosphate 5-dehydrogenase, EC 1.1.1.17
   D-mannitol 1-phosphate(2-) + NAD(1-) <=> beta-D-fructofuranose 6-phosphate(2-) + hydron + NADH(2-)  (cytosol)
   Genes: CBFPGKDP_03738

30. D-fructose 6-phosphate phosphatase
   beta-D-fructofuranose 6-phosphate(2-) + H2O => beta-D-fructofuranose + phosphate  (cytosol)
   Genes: CBFPGKDP_00624 or CBFPGKDP_03904 or CBFPGKDP_02648 or CBFPGKDP_02243 or CBFPGKDP_04035

31. xylose isomerase, EC 5.3.1.5
   D-glucopyranose <=> beta-D-fructofuranose  (cytosol)
   Genes: CBFPGKDP_03697

32. hexokinase (D-fructose:ATP), EC 2.7.1.1, 2.7.1.4
   ATP(4-) + beta-D-fructofuranose => ADP(3-) + beta-D-fructofuranose 6-phosphate(2-) + hydron  (cytosol)
   Genes: CBFPGKDP_00218

33. Allulose 6-phosphate epimerase, EC 5.1.3, 5.1.3.-
   D-psicose 6-phosphate(2-) <=> beta-D-fructofuranose 6-phosphate(2-)  (cytosol)
   Genes: GAP

34. Galactitol-1-phosphate dehydrogenase, EC 1.1.1.251, 1.1.1.
   galactitol 1-phosphate(2-) + NAD(1-) <=> hydron + NADH(2-) + D-tagatopyranose 1-phosphate(2-)  (cytosol)
   Genes: CBFPGKDP_02046

35. Mannonate oxidoreductase, EC 1.1.1.57
   D-mannonate + NAD(1-) <=> D-fructofuranuronate + hydron + NADH(2-)  (cytosol)
   Genes: CBFPGKDP_01448

36. glucuronate isomerase (D-glucuronate), EC 5.3.1.12
   D-glucopyranuronate <=> D-fructofuranuronate  (cytosol)
   Genes: CBFPGKDP_03229

37. tagaturonate reductase, EC 1.1.1.58
   D-altronate + NAD(1-) <=> hydron + NADH(2-) + D-tagaturonate  (cytosol)
   Genes: CBFPGKDP_01419

38. 2-dehydro-L-gulonate reductase (NADH)
   2-dehydro-L-idonate + hydron + NADH(2-) => L-idonate + NAD(1-)  (cytosol)
   Genes: CBFPGKDP_03685

39. L-idonate 5-dehydrogenase, EC 1.1.1.264, 1.1.1.366
   5-dehydro-D-gluconate + hydron + NADH(2-) <=> L-idonate + NAD(1-)  (cytosol)
   Genes: CBFPGKDP_04493

40. 2,3-dihydroxyphenylpropionate dehydrogenase, EC 1.3.1.87
   3-(cis-5,6-dihydroxycyclohexa-1,3-dienyl)propanoate + NAD(1-) => 3-(2,3-dihydroxyphenyl)propanoate + hydron + NADH(2-)  (cytosol)
   Genes: CBFPGKDP_02520

41. 2,3-dihydroxypheylpropionate 1,2-dioxygenase, EC 1.13.11.16
   3-(2,3-dihydroxyphenyl)propanoate + dioxygen => hydron + 2-hydroxy-6-oxonona-2,4-dienedioate  (cytosol)
   Genes: CBFPGKDP_00180

42. 2,5-diketo-D-gluconate reductase (NADPH), EC 1.1.1, 1.1.1.215
   2,5-didehydro-D-gluconate + hydron + NADPH(4-) => 5-dehydro-D-gluconate + NADP(3-)  (cytosol)
   Genes: CBFPGKDP_03685

43. L-indonate 5-dehydrogenase (NADP), EC 1.1.1.264
   5-dehydro-D-gluconate + hydron + NADPH(4-) => L-idonate + NADP(3-)  (cytosol)
   Genes: CBFPGKDP_04493

44. aldehyde dehydrogenase (acetaldehyde, NADP), EC 1.2.1.-, 1.2.1.4, 1.2.1.5
   acetaldehyde + H2O + NADP(3-) => acetate + 2 hydron + NADPH(4-)  (cytosol)
   Genes: CBFPGKDP_03724 or CBFPGKDP_03154 or CBFPGKDP_03148 or CBFPGKDP_00318 or CBFPGKDP_04495

45. 2-dehydro-L-gulonate reductase (NADPH)
   2-dehydro-L-idonate + hydron + NADPH(4-) => L-idonate + NADP(3-)  (cytosol)
   Genes: CBFPGKDP_03685

46. gamma-glutamyl-gamma aminobutyric acid dehydrogenase, EC 1.2.1.-
   gamma-glutamyl-gamma-aminobutyraldehyde + H2O + NADP(3-) <=> 4-(L-gamma-glutamylamino)butanoate + 2 hydron + NADPH(4-)  (cytosol)
   Genes: CBFPGKDP_01217

47. gamma-glutamyl-gamma-aminobutyric acid hydrolase, EC 3.5.1.94
   4-(L-gamma-glutamylamino)butanoate + H2O => gamma-aminobutyric acid + L-glutamate(1-)  (cytosol)
   Genes: CBFPGKDP_01215

48. gamma glutamyl putrescine synthase, EC 6.3.1.11
   ATP(4-) + L-glutamate(1-) + 1,4-butanediammonium => ADP(3-) + gamma-L-glutamylputrescinium(1+) + hydron + phosphate  (cytosol)
   Genes: CBFPGKDP_01214

49. gamma glutamyl putrescine oxidase
   gamma-L-glutamylputrescinium(1+) + H2O + dioxygen => gamma-glutamyl-gamma-aminobutyraldehyde + hydrogen peroxide + ammonium  (cytosol)
   Genes: CBFPGKDP_01218

50. Hydroxypyruvate reductase (NADPH), EC 1.1.1, 1.1.1.79, 1.1.1.81
   hydron + 3-hydroxypyruvate + NADPH(4-) => D-glycerate + NADP(3-)  (cytosol)
   Genes: CBFPGKDP_00968 or CBFPGKDP_03685

51. aldehyde dehydrogenase (propanal, NADP)
   H2O + NADP(3-) + propanal => 2 hydron + NADPH(4-) + propionate  (cytosol)
   Genes: CBFPGKDP_03724 or CBFPGKDP_04495 or CBFPGKDP_03154

52. 3-keto-L-gulonate 6-phosphate decarboxylase, EC 4.1.1.85
   3-dehydro-L-gulonate 6-phosphate + hydron => CO2 + L-xylulose 5-phosphate(2-)  (cytosol)
   Genes: CBFPGKDP_04423 or CBFPGKDP_03713

53. L-xylulose 5-phosphate 3-epimerase, EC 5.-.-.-, 5.1.3.22
   L-xylulose 5-phosphate(2-) => L-ribulose 5-phosphate(2-)  (cytosol)
   Genes: CBFPGKDP_04424 or CBFPGKDP_03714

54. L-ribulose-phosphate 4-epimerase, EC 5.1.3.4
   L-ribulose 5-phosphate(2-) <=> D-xylulose 5-phosphate(2-)  (cytosol)
   Genes: CBFPGKDP_04690 or CBFPGKDP_04425 or CBFPGKDP_03715

55. 2,3 dioxo-L-gulonate reductase, EC 1.1.1.130
   2,3-diketogulonate + hydron + NADH(2-) => 3-dehydro-L-gulonate + NAD(1-)  (cytosol)
   Genes: CBFPGKDP_03707

56. 3-keto-L-gulonate kinase, EC 2.7.1.53
   3-dehydro-L-gulonate + ATP(4-) => 3-dehydro-L-gulonate 6-phosphate + ADP(3-) + hydron  (cytosol)
   Genes: CBFPGKDP_03712

57. 2,5-diketo-D-gluconate reductase
   2,5-didehydro-D-gluconate + hydron + NADPH(4-) => 2-dehydro-L-idonate + NADP(3-)  (cytosol)
   Genes: CBFPGKDP_03155 or CBFPGKDP_04835

58. 2-Dehydro-L-gulonate reductase to gluconate (NADH)
   2-dehydro-L-idonate + hydron + NADH(2-) => D-gluconate + NAD(1-)  (cytosol)
   Genes: CBFPGKDP_03685

59. 5-keto-D-gluconate 5-reductase
   D-gluconate + NAD(1-) <=> 5-dehydro-D-gluconate + hydron + NADH(2-)  (cytosol)
   Genes: CBFPGKDP_02803 or CBFPGKDP_04492

60. 5-dehydro-D-gluconate reductase, EC 1.1.1, 1.1.1.69
   5-dehydro-D-gluconate + hydron + NADPH(4-) => D-gluconate + NADP(3-)  (cytosol)
   Genes: CBFPGKDP_04492

61. oxepin-CoA hydrolase/ 3-oxo-5,6-dehydrosuberyl-CoA semialdehyde dehydrogenase (NADP+)
   2-oxepin-2(3H)-ylideneacetyl-CoA(4-) + 2 H2O + NADP(3-) => 3-oxo-5,6-dehydrosuberyl-CoA(5-) + 2 hydron + NADPH(4-)  (cytosol)
   Genes: CBFPGKDP_01276

62. 3-oxo-5,6-dehydrosuberyl-CoA thiolase, EC 2.3.1.223
   3-oxo-5,6-dehydrosuberyl-CoA(5-) + coenzyme A(4-) => 2,3-didehydroadipoyl-CoA(5-) + acetyl-CoA(4-)  (cytosol)
   Genes: CBFPGKDP_01286 and CBFPGKDP_01283

63. 2,3-dehydroadipyl-CoA hydratase, EC 4.2.1.17
   2,3-didehydroadipoyl-CoA(5-) + H2O <=> (3S)-hydroxyadipyl-CoA(5-)  (cytosol)
   Genes: CBFPGKDP_01282

64. 3-hydroxyadipyl-CoA dehydrogenase (NAD+), EC 1.1.1.157, 1.1.1.35
   (3S)-hydroxyadipyl-CoA(5-) + NAD(1-) <=> hydron + NADH(2-) + 3-oxoadipyl-CoA(5-)  (cytosol)
   Genes: CBFPGKDP_01284

65. 3-(3-hydroxy-phenyl)propionate hydroxylase, EC 1.14.13.127
   3-(3-hydroxyphenyl)propanoate + hydron + NADH(2-) + dioxygen => 3-(2,3-dihydroxyphenyl)propanoate + H2O + NAD(1-)  (cytosol)
   Genes: CBFPGKDP_00179

66. ureidoglycolate dehydrogenase, EC 1.1.1.154, 1.1.1.350
   NAD(1-) + (-)-ureidoglycolate => hydron + NADH(2-) + oxalurate  (cytosol)
   Genes: CBFPGKDP_00340

67. Hydroxypyruvate reductase (NADH), EC 1.1.1.26, 1.1.1.29, 1.1.1.81
   hydron + 3-hydroxypyruvate + NADH(2-) => D-glycerate + NAD(1-)  (cytosol)
   Genes: CBFPGKDP_00968 or CBFPGKDP_03685

68. malate decarboxylating oxidoreductase (decarboxylating), EC 1.1.1.83
   (R)-malate(2-) + NAD(1-) => CO2 + NADH(2-) + pyruvate  (cytosol)
   Genes: CBFPGKDP_01667

69. Phenylpropanoate Dioxygenase, EC 1.14.12.19
   hydron + NADH(2-) + dioxygen + 3-phenylpropionate => 3-(cis-5,6-dihydroxycyclohexa-1,3-dienyl)propanoate + NAD(1-)  (cytosol)
   Genes: CBFPGKDP_02521 and CBFPGKDP_02517 and CBFPGKDP_02519 and CBFPGKDP_02518

70. L-galactonate oxidoreductase, EC 1.1.1.
   L-galactonate + NAD(1-) => hydron + NADH(2-) + D-tagaturonate  (cytosol)
   Genes: CBFPGKDP_04583

71. 3-hydroxycinnamate hydroxylase, EC 1.14.13.127
   trans-3-coumarate + hydron + NADH(2-) + dioxygen => trans-caffeate + H2O + NAD(1-)  (cytosol)
   Genes: CBFPGKDP_00179

72. aldehyde dehydrogenase (phenylacetaldehyde, NAD), EC 1.2.1.39, 1.2.1.5
   H2O + NAD(1-) + phenylacetaldehyde <=> 2 hydron + NADH(2-) + phenylacetate  (cytosol)
   Genes: CBFPGKDP_01274

73. Propane-1,2-diol:NADP+ 1-oxidoreductase, EC 1.1.1
   hydron + (R)-lactaldehyde + NADPH(4-) => (R)-propane-1,2-diol + NADP(3-)  (cytosol)
   Genes: CBFPGKDP_00158

74. 1,3-propanediol dehydrogenase
   3-hydroxypropanal + hydron + NADPH(4-) <=> propane-1,3-diol + NADP(3-)  (cytosol)
   Genes: CBFPGKDP_03154

75. acrylyl-CoA reductase, EC 1.3.1.-, 1.3.1.84
   NADP(3-) + propionyl-CoA(4-) <=> hydron + NADPH(4-) + acryloyl-CoA(4-)  (cytosol)
   Genes: CBFPGKDP_03386

76. Methylmalonyl-CoA decarboxylase, EC 4.1.1.41, 4.1.1.9
   hydron + (S)-methylmalonyl-CoA(5-) => CO2 + propionyl-CoA(4-)  (cytosol)
   Genes: CBFPGKDP_02906

77. Propanoyl-CoA: succinate CoA-transferase, EC 2.8.3.1
   propionyl-CoA(4-) + succinate(2-) => propionate + succinyl-CoA(5-)  (cytosol)
   Genes: CBFPGKDP_02907

78. acetate-CoA ligase (ADP-forming), EC 6.2.1.13
   ATP(4-) + coenzyme A(4-) + propionate => ADP(3-) + phosphate + propionyl-CoA(4-)  (cytosol)
   Genes: CBFPGKDP_04297 or CBFPGKDP_00167

79. Phosphate acetyltransferase, EC 2.3.1.222, 2.3.1.8
   phosphate + propionyl-CoA(4-) => coenzyme A(4-) + propanoyl phosphate(2-)  (cytosol)
   Genes: CBFPGKDP_02247

80. phenylacetate-CoA ligase, EC 6.2.1.30
   ATP(4-) + coenzyme A(4-) + phenylacetate => adenosine 5'-monophosphate(2-) + phenylacetyl-CoA(4-) + diphosphate(3-)  (cytosol)
   Genes: CBFPGKDP_01287

81. phenylacetyl-CoA thioesterase
   H2O + phenylacetyl-CoA(4-) => coenzyme A(4-) + hydron + phenylacetate  (cytosol)
   Genes: CBFPGKDP_01285

82. maltose O-acetyltransferase, EC 2.3.1.79
   acetyl-CoA(4-) + maltose <=> 1-O-acetylmaltose + coenzyme A(4-)  (cytosol)
   Genes: CBFPGKDP_00284

83. D-glucose O-acetyltransferase, EC 2.3.1.79
   acetyl-CoA(4-) + D-glucopyranose <=> 6-O-acetyl-beta-D-glucose + coenzyme A(4-)  (cytosol)
   Genes: CBFPGKDP_00284

84. 2-Oxobutanoate formate lyase, EC 2.3.1, 2.3.1.54
   2-oxobutanoate + coenzyme A(4-) => formate + propionyl-CoA(4-)  (cytosol)
   Genes: (CBFPGKDP_00704 and CBFPGKDP_00705 and CBFPGKDP_02560) or (CBFPGKDP_00704 and CBFPGKDP_00705) or (CBFPGKDP_00704 and CBFPGKDP_03253)

85. Formyl-CoA Transferase, EC 2.8.3.16
   formyl-CoA(4-) + oxalate(2-) <=> formate + oxalyl-CoA(5-)  (cytosol)
   Genes: CBFPGKDP_02358

86. Oxalyl-CoA decarboxylase, EC 4.1.1.8
   hydron + oxalyl-CoA(5-) => CO2 + formyl-CoA(4-)  (cytosol)
   Genes: CBFPGKDP_02357

87. 2-methylcitrate synthase, EC 2.3.3.5
   H2O + oxaloacetate(2-) + propionyl-CoA(4-) => 2-methylcitrate(3-) + coenzyme A(4-) + hydron  (cytosol)
   Genes: CBFPGKDP_00165

88. 2-methylcitrate dehydratase, EC 4.2.1.79
   2-methylcitrate(3-) => (Z)-but-2-ene-1,2,3-tricarboxylate + H2O  (cytosol)
   Genes: CBFPGKDP_00166

89. 2-methylisocitrate dehydratase, EC 4.2.1.99
   (Z)-but-2-ene-1,2,3-tricarboxylate + H2O <=> (2S,3R)-3-hydroxybutane-1,2,3-tricarboxylate  (cytosol)
   Genes: CBFPGKDP_04744

90. methylisocitrate lyase, EC 4.1.3.30
   (2S,3R)-3-hydroxybutane-1,2,3-tricarboxylate <=> pyruvate + succinate(2-)  (cytosol)
   Genes: CBFPGKDP_00164

91. 2-dehydro-3-deoxy-6-phosphogalactonate aldolase, EC 4.1.2.21, 4.1.2.55
   6-phosphonato-2-dehydro-3-deoxy-D-galactate(3-) <=> glyceraldehyde 3-phosphate(2-) + pyruvate  (cytosol)
   Genes: CBFPGKDP_03900

92. Glyceraldehyde-3-phosphate phosphatase
   glyceraldehyde 3-phosphate(2-) + H2O => D-glyceraldehyde + phosphate  (cytosol)
   Genes: CBFPGKDP_01599

93. 2-keto-3-deoxy-L-rhamnonate aldolase
   2-dehydro-3-deoxy-L-rhamnonate <=> (S)-lactaldehyde + pyruvate  (cytosol)
   Genes: CBFPGKDP_02201

94. lacaldehyde reductase (S-propane-1,2-diol forming)
   hydron + (S)-lactaldehyde + NADPH(4-) => (S)-propane-1,2-diol + NADP(3-)  (cytosol)
   Genes: CBFPGKDP_00158

95. 2-dehydro-3-deoxy-D-arabinonate Aldolase
   2-dehydro-3-deoxy-D-arabinonate <=> (Z)-1,2-ethenediol + pyruvate  (cytosol)
   Genes: GAP

96. 2,5-diketo-D-gluconate reductase (NADH)
   2,5-didehydro-D-gluconate + hydron + NADH(2-) => 5-dehydro-D-gluconate + NAD(1-)  (cytosol)
   Genes: CBFPGKDP_03685

97. 7-?-hydroxysteroid dehydrogenase
   Cholate c + NAD(1-) => 3alpha,12alpha-dihydroxy-7-oxo-5beta-cholanate + hydron + NADH(2-)  (cytosol)
   Genes: CBFPGKDP_01489

98. 2-Dehydro-L-gulonate reductase to gluconate (NADPH)
   2-dehydro-L-idonate + hydron + NADPH(4-) => D-gluconate + NADP(3-)  (cytosol)
   Genes: CBFPGKDP_03685

99. NADPH-dependent curcumin reductase
   curcumin + hydron + NADPH(4-) => dihydrocurcumin + NADP(3-)  (cytosol)
   Genes: CBFPGKDP_01335

100. NADPH-dependent dihydrocurcumin reductase
   dihydrocurcumin + hydron + NADPH(4-) => NADP(3-) + tetrahydrocurcumin  (cytosol)
   Genes: CBFPGKDP_01335

101. myo-Inositol:oxygen oxidoreductase, EC 1.13.99.1
   myo-inositol + dioxygen <=> D-glucopyranuronate + H2O + hydron  (cytosol)
   Genes: CBFPGKDP_03608

102. ring 1,2-phenylacetyl-CoA epoxidase (NADPH)
   hydron + NADPH(4-) + dioxygen + phenylacetyl-CoA(4-) => H2O + NADP(3-) + 2-(1,2-epoxy-1,2-dihydrophenyl)acetyl-CoA(4-)  (cytosol)
   Genes: CBFPGKDP_01280 and CBFPGKDP_01277 and CBFPGKDP_01281 and CBFPGKDP_01278 and CBFPGKDP_01279

103. ring 1,2-epoxyphenylacetyl-CoA isomerase (oxepin-CoA forming)
   2-(1,2-epoxy-1,2-dihydrophenyl)acetyl-CoA(4-) <=> 2-oxepin-2(3H)-ylideneacetyl-CoA(4-)  (cytosol)
   Genes: CBFPGKDP_01283

104. 3-sulfolactaldehyde reductase
   hydron + NADH(2-) + 3-sulfolactaldehyde(1-) => 3-sulfopropanediol(1-) + NAD(1-)  (cytosol)
   Genes: GAP

105. 3-Hydroxypropanal Dehydrogenase
   3-hydroxypropanal + H2O + NAD(1-) => 3-hydroxypropionate + 2 hydron + NADH(2-)  (cytosol)
   Genes: CBFPGKDP_01217

106. Methylmalonyl-CoA mutase
   succinyl-CoA(5-) => (S)-methylmalonyl-CoA(5-)  (cytosol)
   Genes: CBFPGKDP_02904

107. glucuronate isomerase (D-galacturonate), EC 5.3.1.12
   aldehydo-D-galacturonate <=> D-tagaturonate  (cytosol)
   Genes: CBFPGKDP_03229

108. acetyl-CoA:acetoacetyl-CoA transferase, EC 2.8.3.8, 2.8.3.9
   acetoacetate + acetyl-CoA(4-) => acetoacetyl-CoA(4-) + acetate  (cytosol)
   Genes: (CBFPGKDP_02179 and CBFPGKDP_02178) or CBFPGKDP_01566

109. Acetyl-CoA:hexanoate-CoA transferase, EC 2.8.3.8
   acetyl-CoA(4-) + hexanoate => acetate + hexanoyl-CoA(4-)  (cytosol)
   Genes: CBFPGKDP_02179 and CBFPGKDP_02178

110. 2-hydroxy-6-ketonona-2,4-dienedioic acid hydrolase, EC 3.7.1.14
   H2O + 2-hydroxy-6-oxonona-2,4-dienedioate => hydron + 2-oxopent-4-enoate + succinate(2-)  (cytosol)
   Genes: CBFPGKDP_00181

111. 2-oxopent-4-enoate hydratase, EC 4.2.1.80
   H2O + 2-oxopent-4-enoate => (S)-4-hydroxy-2-oxopentanoate  (cytosol)
   Genes: CBFPGKDP_00182

112. 4-hydroxy-2-oxopentanoate aldolase, EC 4.1.2, 4.1.2.n4, 4.1.3.39
   (S)-4-hydroxy-2-oxopentanoate => acetaldehyde + pyruvate  (cytosol)
   Genes: CBFPGKDP_00184

113. 2-hydroxy-6-ketononotrienedioate hydrolase, EC 3.7.1.14
   H2O + 2-hydroxy-6-oxonona-2,4,7-trienedioate => fumarate(2-) + hydron + 2-oxopent-4-enoate  (cytosol)
   Genes: CBFPGKDP_00181

114. trehalose-6-phosphate hydrolase, EC 3.2.1.122, 3.2.1.93
   H2O + alpha,alpha-trehalose 6-phosphate(2-) => D-glucopyranose 6-phosphate(2-) + D-glucopyranose  (cytosol)
   Genes: CBFPGKDP_04466

115. Fructoselysine phosphate deglycase
   fructoselysine 6-phosphate(1-) + H2O <=> D-glucopyranose 6-phosphate(2-) + L-lysinium(1+)  (cytosol)
   Genes: CBFPGKDP_03491

116. trehalose-phosphatase, EC 3.1.3.12
   H2O + alpha,alpha-trehalose 6-phosphate(2-) => phosphate + alpha,alpha-trehalose  (cytosol)
   Genes: CBFPGKDP_01848

117. alpha,alpha-trehalase, EC 3.2.1.28
   H2O + alpha,alpha-trehalose => 2 D-glucopyranose  (cytosol)
   Genes: CBFPGKDP_03642

118. UDPglucose 4-epimerase, EC 5.1.3.2
   UDP-alpha-D-glucose(2-) <=> UDP-alpha-D-galactose(2-)  (cytosol)
   Genes: CBFPGKDP_00558

119. hexokinase (D-mannose:ATP), EC 2.7.1.1, 2.7.1.7
   ATP(4-) + D-mannopyranose => ADP(3-) + hydron + alpha-D-mannose 6-phosphate(2-)  (cytosol)

120. phosphomannomutase, EC 5.4.2.8
   alpha-D-mannose 1-phosphate(2-) <=> alpha-D-mannose 6-phosphate(2-)  (cytosol)
   Genes: CBFPGKDP_02007

121. mannose 6-phosphate phosphatase
   H2O + alpha-D-mannose 6-phosphate(2-) => D-mannopyranose + phosphate  (cytosol)
   Genes: CBFPGKDP_00624 or CBFPGKDP_01599 or CBFPGKDP_03904 or CBFPGKDP_04035

122. L-ribulokinase (L-ribulose), EC 2.7.1.16
   ATP(4-) + L-ribulose => ADP(3-) + hydron + L-ribulose 5-phosphate(2-)  (cytosol)
   Genes: CBFPGKDP_04692

123. 2-dehydro-3-deoxygluconokinase, EC 2.7.1.178, 2.7.1.45
   2-dehydro-3-deoxy-D-gluconate + ATP(4-) => 2-dehydro-3-deoxy-6-phosphonato-D-gluconate(3-) + ADP(3-) + hydron  (cytosol)
   Genes: CBFPGKDP_03649

124. fructose-1-phosphate kinase, EC 2.7.1.56
   ATP(4-) + beta-D-fructofuranose 1-phosphate(2-) => ADP(3-) + beta-D-fructofuranose 1,6-bisphosphate(4-) + hydron  (cytosol)
   Genes: CBFPGKDP_02125

125. L-fuculokinase, EC 2.7.1.51
   ATP(4-) + L-fuculose => ADP(3-) + L-fuculose 1-phosphate(2-) + hydron  (cytosol)
   Genes: CBFPGKDP_02763

126. N-acetyl-D-mannosamine kinase, EC 2.7.1.60
   N-acetyl-D-mannosamine + ATP(4-) => N-acetyl-D-mannopyranosamine 6-phosphate(2-) + ADP(3-) + hydron  (cytosol)
   Genes: CBFPGKDP_03356

127. N-acetylmannosamine 6-phosphate epimerase, EC 5.1.3.9
   N-acetyl-D-mannopyranosamine 6-phosphate(2-) <=> N-acetyl-D-glucosamine 6-phosphate(2-)  (cytosol)
   Genes: CBFPGKDP_03357

128. N-acetylglucosamine-6-phosphate deacetylase, EC 3.5.1.25
   N-acetyl-D-glucosamine 6-phosphate(2-) + H2O => acetate + alpha-D-glucosamine 6-phosphate(1-)  (cytosol)
   Genes: CBFPGKDP_00477

129. glucosamine-6-phosphate deaminase, EC 3.5.99.6
   alpha-D-glucosamine 6-phosphate(1-) + H2O => beta-D-fructofuranose 6-phosphate(2-) + ammonium  (cytosol)
   Genes: CBFPGKDP_00478

130. 2-dehydro-3-deoxygalactonokinase, EC 2.7.1.178, 2.7.1.58
   2-dehydro-3-deoxy-D-galactonate + ATP(4-) => 6-phosphonato-2-dehydro-3-deoxy-D-galactate(3-) + ADP(3-) + hydron  (cytosol)
   Genes: CBFPGKDP_03901

131. Fructoselysine Kinase
   ATP(4-) + fructosyllysine(1+) => ADP(3-) + fructoselysine 6-phosphate(1-) + hydron  (cytosol)
   Genes: CBFPGKDP_03493

132. ribose 1-phosphokinase
   ATP(4-) + alpha-D-ribose 1-phosphate(2-) => ADP(3-) + hydron + alpha-D-ribose 1,5-bisphosphate(4-)  (cytosol)

133. ribose-1,5-bisphosphokinase, EC 2.7.4.23
   ATP(4-) + alpha-D-ribose 1,5-bisphosphate(4-) => ADP(3-) + 5-O-phosphonato-alpha-D-ribofuranosyl diphosphate(5-)  (cytosol)
   Genes: CBFPGKDP_04318

134. rhamnulokinase, EC 2.7.1.5
   ATP(4-) + L-rhamnulose => ADP(3-) + hydron + L-rhamnulose 1-phosphate(2-)  (cytosol)
   Genes: CBFPGKDP_04117

135. L-xylulokinase, EC 2.7.1.53
   ATP(4-) + L-xylulose => ADP(3-) + hydron + L-xylulose 5-phosphate(2-)  (cytosol)
   Genes: CBFPGKDP_04692 or CBFPGKDP_03712

136. ?-D-ribose 1-methylphosphonate 5-triphosphate synthase
   ATP(4-) + methylphosphonate(1-) => adenine + alpha-D-ribose 1-methylphosphonate 5-triphosphate(5-)  (cytosol)
   Genes: CBFPGKDP_04320 and CBFPGKDP_04324 and CBFPGKDP_04323 and CBFPGKDP_04325

137. RPnTP hydrolase
   H2O + alpha-D-ribose 1-methylphosphonate 5-triphosphate(5-) => hydron + diphosphate(3-) + alpha-D-ribose 1-methylphosphonate 5-phosphate(3-)  (cytosol)
   Genes: CBFPGKDP_04319

138. carbon-phosphorous lyase
   alpha-D-ribose 1-methylphosphonate 5-phosphate(3-) => methane + 5-phosphonato-alpha-D-ribose cyclic-1,2-phosphate(3-)  (cytosol)
   Genes: CBFPGKDP_04322

139. 5-phospho-?-D-ribosyl 1,2-cyclic phosphate phosphodiesterase
   H2O + 5-phosphonato-alpha-D-ribose cyclic-1,2-phosphate(3-) => hydron + alpha-D-ribose 1,5-bisphosphate(4-)  (cytosol)
   Genes: CBFPGKDP_04316

140. Allose kinase, EC 2.7.1.55
   aldehydo-D-allose + ATP(4-) => ADP(3-) + D-allose 6-phosphate(2-) + hydron  (cytosol)
   Genes: GAP

141. Allose 6-phosphate isomerase, EC 5.3.1.6
   D-allose 6-phosphate(2-) <=> D-psicose 6-phosphate(2-)  (cytosol)
   Genes: GAP

142. 6-deoxy-6-sulfofructose kinase
   ATP(4-) + 6-deoxy-6-sulfo-D-fructofuranose(1-) => ADP(3-) + hydron + 6-deoxy-6-sulfo-D-fructofuranose 1-phosphate(3-)  (cytosol)
   Genes: CBFPGKDP_04084

143. 6-deoxy-6-sulfofructose-1-phosphate aldolase
   6-deoxy-6-sulfo-D-fructofuranose 1-phosphate(3-) => glycerone phosphate(2-) + 3-sulfolactaldehyde(1-)  (cytosol)
   Genes: GAP

144. arabinose-5-phosphate isomerase, EC 5.3.1.13
   D-ribulose 5-phosphate(2-) <=> aldehydo-D-arabinose 5-phosphate(2-)  (cytosol)
   Genes: CBFPGKDP_03336 or CBFPGKDP_02667

145. L-rhamnose isomerase, EC 5.3.1.14
   L-rhamnopyranose <=> L-rhamnulose  (cytosol)
   Genes: CBFPGKDP_04116

146. L(+)-tartrate dehydratase, EC 4.2.1.32
   L-tartrate(2-) => H2O + oxaloacetate(2-)  (cytosol)
   Genes: CBFPGKDP_03200 and CBFPGKDP_03199

147. D-mannonate hydrolyase, EC 4.2.1.8
   D-mannonate => 2-dehydro-3-deoxy-D-gluconate + H2O  (cytosol)
   Genes: CBFPGKDP_04541

148. altronate hydrolase, EC 4.2.1.7
   D-altronate => 2-dehydro-3-deoxy-D-gluconate + H2O  (cytosol)
   Genes: CBFPGKDP_03228

149. b-galactosidase, EC 3.2.1.108, 3.2.1.23
   H2O + lactose => alpha-D-galactose + D-glucopyranose  (cytosol)
   Genes: CBFPGKDP_00176

150. xylose isomerase, EC 5.3.1.5
   D-xylopyranose <=> D-xylulose  (cytosol)
   Genes: CBFPGKDP_03697

151. Phosphoglycolate phosphatase, EC 3.1.3.18
   2-phosphonatoglycolate(3-) + H2O => glycolate + phosphate  (cytosol)
   Genes: CBFPGKDP_03504

152. Glycolate oxidase
   glycolate + ubiquinone-8 => glyoxylate + ubiquinol-8  (cytosol)
   Genes: CBFPGKDP_03116 and CBFPGKDP_03115 and CBFPGKDP_03114

153. Glycolate oxidase
   glycolate + menaquinone-8 => glyoxylate + menaquinol-8  (cytosol)
   Genes: CBFPGKDP_03116 and CBFPGKDP_03115 and CBFPGKDP_03114

154. Glycolate oxidase
   2-demethylmenaquinone-8 + glycolate => 2-demethylmenaquinol-8 + glyoxylate  (cytosol)
   Genes: CBFPGKDP_03116 and CBFPGKDP_03115 and CBFPGKDP_03114

155. adenosine hydrolase, EC 3.2.2.1, 3.2.2.7, 3.2.2.8
   adenosine + H2O => adenine + D-ribofuranose  (cytosol)
   Genes: CBFPGKDP_04658

156. L-arabinose isomerase, EC 5.3.1.4, 5.3.1.5
   aldehydo-L-arabinose <=> L-ribulose  (cytosol)
   Genes: CBFPGKDP_04691

157. L-fucose isomerase, EC 5.3.1.3
   alpha-L-fucose <=> L-fuculose  (cytosol)
   Genes: CBFPGKDP_02762

158. 2-O-alpha-mannosyl-6-phosphate-D-glycerate hydrolase, EC 3.2.1.170
   H2O + 2-O-(6-phospho-alpha-D-mannosyl)-D-glycerate => D-glycerate + alpha-D-mannose 6-phosphate(2-)  (cytosol)
   Genes: CBFPGKDP_00530

159. N-acetylmuramate 6-phosphate hydrolase, EC 4.2.1.126
   N-acetyl-beta-muramate 6-phosphate + H2O => N-acetyl-D-glucosamine 6-phosphate(2-) + (R)-lactate  (cytosol)
   Genes: CBFPGKDP_02407

160. Cytidine hydrolase, EC 3.2.2.3, 3.2.2.8
   cytidine + H2O => cytosine + D-ribofuranose  (cytosol)
   Genes: CBFPGKDP_02119 or CBFPGKDP_00455 or CBFPGKDP_04658

161. Taurine dioxygenase, EC 1.14.11.17
   2-oxoglutarate(2-) + dioxygen + taurine => ammonioacetaldehyde + CO2 + hydron + sulfite + succinate(2-)  (cytosol)
   Genes: CBFPGKDP_00196

162. phosphopentomutase 2 (deoxyribose), EC 5.4.2.7
   2-deoxy-alpha-D-ribose 1-phosphate(2-) <=> 2-deoxy-D-ribofuranose 5-phosphate(2-)  (cytosol)
   Genes: CBFPGKDP_04610

163. deoxyribose-phosphate aldolase, EC 4.1.2.4
   2-deoxy-D-ribofuranose 5-phosphate(2-) => acetaldehyde + glyceraldehyde 3-phosphate(2-)  (cytosol)
   Genes: CBFPGKDP_04608

164. N-Acetylneuraminate lyase, EC 4.1.3.3
   N-acetyl-beta-neuraminate => N-acetyl-D-mannosamine + pyruvate  (cytosol)
   Genes: CBFPGKDP_03359

165. glucarate dehydratase, EC 4.2.1.40
   D-glucarate(2-) => 5-dehydro-4-deoxy-D-glucarate(2-) + H2O  (cytosol)
   Genes: CBFPGKDP_02748 or CBFPGKDP_02747

166. 5-dehydro-4-deoxyglucarate aldolase, EC 4.1.2.20
   5-dehydro-4-deoxy-D-glucarate(2-) => 2-hydroxy-3-oxopropanoate + pyruvate  (cytosol)
   Genes: CBFPGKDP_03262

167. hydroxypyruvate isomerase, EC 5.3.1.22
   3-hydroxypyruvate <=> 2-hydroxy-3-oxopropanoate  (cytosol)
   Genes: CBFPGKDP_00330

168. Arbutin 6-phosphate glucohydrolase, EC 3.2.1.86
   arbutin 6-phosphate(2-) + H2O => D-glucopyranose 6-phosphate(2-) + hydroquinone  (cytosol)
   Genes: CBFPGKDP_02889 or CBFPGKDP_03927 or CBFPGKDP_02675

169. Phytase (periplasm)
   6 H2O + myo-inositol hexakisphosphate(12-) => myo-inositol + 6 phosphate  (periplasm)
   Genes: CBFPGKDP_00847

170. alpha,alpha-trehalase (periplasm), EC 3.2.1.28
   H2O + alpha,alpha-trehalose => 2 D-glucopyranose  (periplasm)
   Genes: CBFPGKDP_01108

171. Lyxose isomerase, EC 5.3.1.-
   L-lyxopyranose => L-xylulose  (cytosol)
   Genes: CBFPGKDP_04116

172. aldose-1-epimerase, EC 5.1.3.3
   beta-D-galactose => alpha-D-galactose  (periplasm)
   Genes: CBFPGKDP_00555

173. UDPgalactose pyrophosphohydrolase, EC 3.6.1.45
   H2O + UDP-alpha-D-galactose(2-) => alpha-D-galactose 1-phosphate(2-) + 2 hydron + uridine 5'-monophosphate(2-)  (periplasm)
   Genes: CBFPGKDP_00305

174. D-galactose 1-phosphatase, EC 3.1.3.94
   alpha-D-galactose 1-phosphate(2-) + H2O => alpha-D-galactose + phosphate  (periplasm)
   Genes: CBFPGKDP_00925

175. UDP-N-acetyl-D-glucosamine pyrophosphohydrolase (periplasm), EC 3.6.1.45
   H2O + UDP-N-acetyl-alpha-D-glucosamine(2-) => N-acetyl-alpha-D-glucosamine 1-phosphate(2-) + 2 hydron + uridine 5'-monophosphate(2-)  (periplasm)
   Genes: CBFPGKDP_00305

176. N-acetyl-D-glucosamine 1-phosphatase (periplasm), EC 3.1.3.10
   N-acetyl-alpha-D-glucosamine 1-phosphate(2-) + H2O => N-acetyl-D-glucosamine + phosphate  (periplasm)

177. UDP-N-acetyl-D-galactosamine pyrophosphohydrolase (periplasm), EC 3.6.1.45
   H2O + UDP-N-acetyl-alpha-D-galactosamine(2-) => N-acetyl-alpha-D-galactosamine 1-phosphate(2-) + 2 hydron + uridine 5'-monophosphate(2-)  (periplasm)
   Genes: CBFPGKDP_00305

178. N-acetyl-D-galactosamine 1-phosphatase (periplasm), EC 3.1.3.10
   N-acetyl-alpha-D-galactosamine 1-phosphate(2-) + H2O => N-acetyl-alpha-D-galactosamine + phosphate  (periplasm)

179. UDP-D-glucuronate pyrophosphohydrolase (periplasm)
   H2O + UDP-alpha-D-glucuronate(3-) => 1-phosphonato-alpha-D-glucuronate(3-) + 2 hydron + uridine 5'-monophosphate(2-)  (periplasm)
   Genes: CBFPGKDP_00305

180. Glucuronate 1-phosphate phosphatase (periplasm)
   1-phosphonato-alpha-D-glucuronate(3-) + H2O => D-glucopyranuronate + phosphate  (periplasm)

181. b-galactosidase, EC 3.2.1.108, 3.2.1.23
   H2O + lactose => alpha-D-galactose + D-glucopyranose  (periplasm)
   Genes: CBFPGKDP_02090

182. L-fucose isomerase, EC 5.3.1.3
   D-arabinopyranose <=> D-ribulose  (cytosol)
   Genes: CBFPGKDP_02762

183. ribose 5-phosphate phosphatase
   H2O + D-ribofuranose 5-phosphate(2-) => phosphate + D-ribofuranose  (periplasm)
   Genes: CBFPGKDP_04283 or CBFPGKDP_00207

184. Uridine hydrolase, EC 3.2.2.3
   H2O + uridine => D-ribofuranose + uracil  (cytosol)
   Genes: CBFPGKDP_02119 or CBFPGKDP_00455 or CBFPGKDP_04658

185. galactarate dehydratase, EC 4.2.1.42
   galactarate(2-) => 5-dehydro-4-deoxy-D-glucarate(2-) + H2O  (cytosol)
   Genes: CBFPGKDP_03264

186. glycerol 2-phosphate phosphatase (periplasmic), EC 3.1.3.19
   glycerol 2-phosphate(2-) + H2O => glycerol + phosphate  (periplasm)
   Genes: CBFPGKDP_04283 or CBFPGKDP_00207

187. UDPglucose pyrophosphohydrolase, EC 3.6.1.45, 3.6.1.8, 3.6.1.9
   H2O + UDP-alpha-D-glucose(2-) => D-glucopyranose 1-phosphate(2-) + 2 hydron + uridine 5'-monophosphate(2-)  (periplasm)
   Genes: CBFPGKDP_00305

188. galactonate dehydratase, EC 4.2.1.140, 4.2.1.6
   D-galactonate => 2-dehydro-3-deoxy-D-galactonate + H2O  (cytosol)
   Genes: CBFPGKDP_03899

189. 2-deoxyglucose-6-phosphatase, EC 3.1.3.68
   2-deoxy-D-glucopyranose 6-phosphate(2-) + H2O => 2-deoxy-D-glucopyranose + phosphate  (cytosol)
   Genes: CBFPGKDP_04035 or CBFPGKDP_01599 or CBFPGKDP_02243 or CBFPGKDP_00272

190. 6-phospho-beta-glucosidase
   6-phosphonato-beta-D-glucosyl-(1->4)-D-glucose(2-) + H2O => D-glucopyranose 6-phosphate(2-) + D-glucopyranose  (cytosol)
   Genes: CBFPGKDP_01608 or CBFPGKDP_02675 or CBFPGKDP_03927

191. D(-)-tartrate dehydratase, EC 4.2.1.81
   D-tartrate(2-) => H2O + oxaloacetate(2-)  (cytosol)
   Genes: CBFPGKDP_04346

192. fructoselysine 3-epimerase
   psicosyllysine(1+) <=> fructosyllysine(1+)  (cytosol)
   Genes: CBFPGKDP_03492

193. cyclic bis(3->5')diguanylate phosphodiesterase
   c-di-GMP(2-) + H2O => pGpG(3-) + hydron  (cytosol)
   Genes: CBFPGKDP_02481 or CBFPGKDP_01375 or CBFPGKDP_03648 or CBFPGKDP_01201 or CBFPGKDP_00144

194. Phosphogluconate phosphatase
   6-phosphonatooxy-D-gluconate + H2O => D-gluconate + phosphate  (cytosol)
   Genes: CBFPGKDP_03921 or CBFPGKDP_02648

195. glycerol-2-phosphate phosphatase, EC 3.1.3.19
   glycerol 2-phosphate(2-) + H2O => glycerol + phosphate  (cytosol)
   Genes: CBFPGKDP_02512

196. 2-hydroxyethyldisulfide reductase
   2,2'-dithiodiethanol + 2 glutathionate(1-) => glutathione disulfide(2-) + 2 mercaptoethanol  (cytosol)
   Genes: CBFPGKDP_03133 or CBFPGKDP_02252

197. phenylhydantoinase
   D-5-phenylhydantoin + H2O => N-carbamoyl-D-phenylglycine  (cytosol)
   Genes: CBFPGKDP_02861

198. hydroxyphenylacetyl-CoA thioesterase
   3,4-dihydroxyphenylacetyl-CoA(4-) + H2O => (3,4-dihydroxyphenyl)acetate + coenzyme A(4-) + hydron  (cytosol)
   Genes: CBFPGKDP_01285

199. chito-oligosaccharide mono-deacetylase
   diacetylchitobiose-6'-phosphate(2-) + H2O => acetate + N'-monoacetylchitobiose-6'-phosphate(1-)  (cytosol)
   Genes: CBFPGKDP_01607

200. monoacetylchitobiose-6-phosphate hydrolase
   H2O + N'-monoacetylchitobiose-6'-phosphate(1-) => N-acetyl-D-glucosamine 6-phosphate(2-) + 2-ammonio-2-deoxy-D-glucopyranose  (cytosol)
   Genes: CBFPGKDP_01608

201. erythrose-4-phosphate phosphatase
   D-erythrose 4-phosphate(2-) + H2O => D-erythrose + phosphate  (cytosol)
   Genes: CBFPGKDP_00624 or CBFPGKDP_02243 or CBFPGKDP_02648 or CBFPGKDP_04035 or CBFPGKDP_01599

202. Ribulose-5-Phosphate Phosphatase
   H2O + D-ribulose 5-phosphate(2-) => phosphate + D-ribulose  (cytosol)
   Genes: CBFPGKDP_02243

203. 3-phosphohydroxypyruvate phosphatase
   3-phosphonatooxypyruvate(3-) + H2O => 3-hydroxypyruvate + phosphate  (cytosol)
   Genes: CBFPGKDP_01680

204. D-fructose 1-phosphate phosphatase
   beta-D-fructofuranose 1-phosphate(2-) + H2O => beta-D-fructofuranose + phosphate  (cytosol)
   Genes: CBFPGKDP_02648 or CBFPGKDP_02243 or CBFPGKDP_00624 or CBFPGKDP_03904

205. D-xylonate dehydratase
   D-xylonate <=> 2-dehydro-3-deoxy-D-arabinonate + H2O  (cytosol)
   Genes: GAP

206. L-rhamnonate dehydratase
   L-rhamnonate <=> H2O + 2-dehydro-3-deoxy-L-rhamnonate  (cytosol)
   Genes: GAP

207. sulfoquinovosidase
   H2O + 3-(alpha-D-6-sulfoquinovosyl)-sn-glycerol(1-) => glycerol + 6-sulfo-alpha-D-quinovose(1-)  (cytosol)
   Genes: GAP

208. sulfoquinovose isomerase
   6-sulfo-alpha-D-quinovose(1-) => 6-deoxy-6-sulfo-D-fructofuranose(1-)  (cytosol)
   Genes: GAP

Genes: CBFPGKDP_01483, CBFPGKDP_04692, CBFPGKDP_03696, CBFPGKDP_03962, CBFPGKDP_04141, CBFPGKDP_04610, CBFPGKDP_03336, CBFPGKDP_02667, CBFPGKDP_03116, CBFPGKDP_03115, CBFPGKDP_03114, CBFPGKDP_00478, CBFPGKDP_03724, CBFPGKDP_03154, CBFPGKDP_03148, CBFPGKDP_00318, CBFPGKDP_04495, CBFPGKDP_04116, CBFPGKDP_04690, CBFPGKDP_04425, CBFPGKDP_03715, CBFPGKDP_03200, CBFPGKDP_03199, CBFPGKDP_03262, CBFPGKDP_00557, CBFPGKDP_04541, CBFPGKDP_03228, CBFPGKDP_03229, CBFPGKDP_03649, CBFPGKDP_03697, CBFPGKDP_02007, CBFPGKDP_00558, CBFPGKDP_00176, CBFPGKDP_04466, CBFPGKDP_00624, CBFPGKDP_00475, CBFPGKDP_02521, CBFPGKDP_02517, CBFPGKDP_02519, CBFPGKDP_02518, CBFPGKDP_02520, CBFPGKDP_00218, CBFPGKDP_02759, CBFPGKDP_01364, CBFPGKDP_01153, CBFPGKDP_04115, CBFPGKDP_02664, CBFPGKDP_02046, CBFPGKDP_02179, CBFPGKDP_02178, CBFPGKDP_01566, CBFPGKDP_03268, CBFPGKDP_03275, CBFPGKDP_02050, CBFPGKDP_02051, CBFPGKDP_01448, CBFPGKDP_01419, CBFPGKDP_03504, CBFPGKDP_03685, CBFPGKDP_01111, CBFPGKDP_01109, CBFPGKDP_02396, CBFPGKDP_02395, CBFPGKDP_01110, CBFPGKDP_03900, CBFPGKDP_04658, CBFPGKDP_04493, CBFPGKDP_00968, CBFPGKDP_00477, CBFPGKDP_02648, CBFPGKDP_00489, CBFPGKDP_01234, CBFPGKDP_02125, CBFPGKDP_04423, CBFPGKDP_03713, CBFPGKDP_04424, CBFPGKDP_03714, CBFPGKDP_03707, CBFPGKDP_01848, CBFPGKDP_03155, CBFPGKDP_04835, CBFPGKDP_04691, CBFPGKDP_03738, CBFPGKDP_03750, CBFPGKDP_02762, CBFPGKDP_02763, CBFPGKDP_02700, CBFPGKDP_02760, CBFPGKDP_04297, CBFPGKDP_00167, CBFPGKDP_00182, CBFPGKDP_00184, CBFPGKDP_00179, CBFPGKDP_02907, CBFPGKDP_04164, CBFPGKDP_03356, CBFPGKDP_00180, CBFPGKDP_00164, CBFPGKDP_00181, CBFPGKDP_02247, CBFPGKDP_00530, CBFPGKDP_00340, CBFPGKDP_03357, CBFPGKDP_02407, CBFPGKDP_02119, CBFPGKDP_00455, CBFPGKDP_00165, CBFPGKDP_03254, CBFPGKDP_00196, CBFPGKDP_03359, CBFPGKDP_02748, CBFPGKDP_02747, CBFPGKDP_01299, CBFPGKDP_03901, CBFPGKDP_02889, CBFPGKDP_03927, CBFPGKDP_02675, CBFPGKDP_01287, CBFPGKDP_00847, CBFPGKDP_01847, CBFPGKDP_04608, CBFPGKDP_03642, CBFPGKDP_01108, CBFPGKDP_00284, CBFPGKDP_01667, CBFPGKDP_01215, CBFPGKDP_03493, CBFPGKDP_01217, CBFPGKDP_00555, CBFPGKDP_00305, CBFPGKDP_02090, CBFPGKDP_04283, CBFPGKDP_00207, CBFPGKDP_04318, CBFPGKDP_01214, CBFPGKDP_01599, CBFPGKDP_03904, CBFPGKDP_04035, CBFPGKDP_03712, CBFPGKDP_02243, CBFPGKDP_03491, CBFPGKDP_00925, CBFPGKDP_00158, CBFPGKDP_04117, CBFPGKDP_03264, CBFPGKDP_02906, CBFPGKDP_00166, CBFPGKDP_00556, CBFPGKDP_03899, CBFPGKDP_01218, CBFPGKDP_00330, CBFPGKDP_00272, CBFPGKDP_04744, CBFPGKDP_00704, CBFPGKDP_00705, CBFPGKDP_02560, CBFPGKDP_03253, CBFPGKDP_01608, CBFPGKDP_04346, CBFPGKDP_03492, CBFPGKDP_02357, CBFPGKDP_04583, CBFPGKDP_02481, CBFPGKDP_01375, CBFPGKDP_03648, CBFPGKDP_01201, CBFPGKDP_00144, CBFPGKDP_01283, CBFPGKDP_01276, CBFPGKDP_01282, CBFPGKDP_01274, CBFPGKDP_02904, CBFPGKDP_03921, CBFPGKDP_02512, CBFPGKDP_03133, CBFPGKDP_02252, CBFPGKDP_01489, CBFPGKDP_02861, CBFPGKDP_01285, CBFPGKDP_03386, CBFPGKDP_01607, CBFPGKDP_04492, CBFPGKDP_01335, CBFPGKDP_02201, CBFPGKDP_02803, CBFPGKDP_04322, CBFPGKDP_03608, CBFPGKDP_01680, CBFPGKDP_04320, CBFPGKDP_04324, CBFPGKDP_04323, CBFPGKDP_04325, CBFPGKDP_04319, CBFPGKDP_04316, CBFPGKDP_02358, CBFPGKDP_01280, CBFPGKDP_01277, CBFPGKDP_01281, CBFPGKDP_01278, CBFPGKDP_01279, CBFPGKDP_01286, CBFPGKDP_01284, GAP, CBFPGKDP_04084